Cholesterol metabolism in Escherichia coli KTE65
Subsystem of AGORA2 Escherichia coli KTE65, a genome-scale metabolic model of Escherichia coli KTE65, version 2.01. It holds 5 reactions and 6 genes.

1. Dimethylallyltranstransferase (DMATT), EC 2.5.1.1
   Dimethylallyl diphosphate + Isopentenyl diphosphate -> Geranyl diphosphate + Diphosphate  (cytosol)
   Genes: unknown genes and A1U3_RS07830 and (WP_000347226.1 or A1U3_RS23010)

2. Geranyltranstransferase (GRTT), EC 2.5.1.10
   Geranyl diphosphate + Isopentenyl diphosphate -> Farnesyl diphosphate + Diphosphate  (cytosol)
   Genes: ((A1U3_RS23010 or WP_000347226.1) and A1U3_RS07830 and unknown genes or (WP_000347226.1 or A1U3_RS23010)

3. Farnesyltranstransferase (FRTT), EC 2.5.1.29
   Farnesyl diphosphate + Isopentenyl diphosphate -> 2-trans,6-trans,10-trans-geranylgeranyl diphosphate(3-) + Diphosphate  (cytosol)
   Genes: A1U3_RS07830

4. Farnesyltranstransferase (Trans, Trans, Cis-Geranylgeranyl Diphosphate-Generating) (FT), EC 2.5.1.-
   Farnesyl diphosphate + Isopentenyl diphosphate -> Diphosphate + trans,trans,cis-Geranylgeranyl diphosphate  (cytosol)
   Genes: A1U3_RS00145

5. Squalene epoxidase (nad[c]) (SQLE)
   H+ + NADH + O2 + squalene -> (S)-2,3-epoxysqualene + H2O + NAD+  (cytosol)
   Genes: WP_001350654.1 or WP_001350871.1

Genes: A1U3_RS07830, WP_000347226.1, A1U3_RS23010, A1U3_RS00145, WP_001350654.1, WP_001350871.1